Cholesterol metabolism in Streptococcus macedonicus 679
Subsystem of AGORA2 Streptococcus macedonicus 679, a genome-scale metabolic model of Streptococcus macedonicus 679, version 2.01. It holds 3 reactions and 2 genes.

1. Dimethylallyltranstransferase, EC 2.5.1.1
   Dimethylallyl diphosphate + Isopentenyl diphosphate → Geranyl diphosphate + Diphosphate  (cytosol)
   Genes: unknown genes and SMA679_RS03065 and unknown gene

2. Geranyltranstransferase, EC 2.5.1.10
   Geranyl diphosphate + Isopentenyl diphosphate → Farnesyl diphosphate + Diphosphate  (cytosol)
   Genes: unknown gene and SMA679_RS03065 and unknown genes

3. Farnesyltranstransferase (Trans, Trans, Cis-Geranylgeranyl Diphosphate-Generating), EC 2.5.1.-
   Farnesyl diphosphate + Isopentenyl diphosphate → Diphosphate + trans,trans,cis-Geranylgeranyl diphosphate  (cytosol)
   Genes: SMA679_RS01425